Histidine metabolism in Bacillus thuringiensis serovar tochigiensis BGSC 4Y1
Subsystem of AGORA2 Bacillus thuringiensis serovar tochigiensis BGSC 4Y1, a genome-scale metabolic model of Bacillus thuringiensis serovar tochigiensis BGSC 4Y1, version 2.01. It holds 15 reactions and 18 genes.

1. ATP phosphoribosyltransferase (ATPPRT), EC 2.4.2.17
   ATP + 5-Phospho-alpha-D-ribose 1-diphosphate -> Diphosphate + 1-(5-Phosphoribosyl)-ATP  (cytosol)
   Genes: BTHUR0001_RS06705 or (unknown gene and BTHUR0001_RS06700)
   MetaNetX MNXR68424

2. phosphoribosyl-ATP pyrophosphatase (PRATPP), EC 3.6.1.31
   H2O + 1-(5-Phosphoribosyl)-ATP -> H+ + Diphosphate + 1-(5-Phosphoribosyl)-AMP  (cytosol)
   Genes: BTHUR0001_RS06735 and BTHUR0001_RS06740
   MetaNetX MNXR4426

3. phosphoribosyl-AMP cyclohydrolase (PRAMPC), EC 3.5.4.19
   H2O + 1-(5-Phosphoribosyl)-AMP -> 1-(5-Phosphoribosyl)-5-[(5-phosphoribosylamino)methylideneamino]imidazole-4-carboxamide  (cytosol)
   Genes: BTHUR0001_RS06735 and BTHUR0001_RS06740
   MetaNetX MNXR4424

4. 1-(5-phosphoribosyl)-5-[(5-phosphoribosylamino)methylideneamino)imidazole-4-carboxamide isomerase (PRMICI), EC 5.3.1.16
   1-(5-Phosphoribosyl)-5-[(5-phosphoribosylamino)methylideneamino]imidazole-4-carboxamide <-> 5-[(5-phospho-1-deoxyribulos-1-ylamino)methylideneamino]-1-(5-phosphoribosyl)imidazole-4-carboxamide  (cytosol)
   Genes: BTHUR0001_RS06725
   MetaNetX MNXR4439

5. Imidazole-glycerol-3-phosphate synthase (IG3PS), EC 2.4.2.-
   L-glutamine + 5-[(5-phospho-1-deoxyribulos-1-ylamino)methylideneamino]-1-(5-phosphoribosyl)imidazole-4-carboxamide -> 5-Amino-1-(5-Phospho-D-ribosyl)imidazole-4-carboxamide + D-erythro-1-(Imidazol-4-yl)glycerol 3-phosphate + L-glutamate + H+  (cytosol)
   Genes: BTHUR0001_RS06720 and BTHUR0001_RS06730
   MetaNetX MNXR31741

6. imidazoleglycerol-phosphate dehydratase (IGPDH), EC 4.2.1.19
   D-erythro-1-(Imidazol-4-yl)glycerol 3-phosphate -> H2O + 3-(Imidazol-4-yl)-2-oxopropyl phosphate  (cytosol)
   Genes: BTHUR0001_RS06715
   MetaNetX MNXR3090

7. Histidinol-phosphate aminotransferase (EC 2.6.1.9) (HSTPTr)
   2-Oxoglutarate + L-Histidinol phosphate <-> L-glutamate + 3-(Imidazol-4-yl)-2-oxopropyl phosphate  (cytosol)
   Genes: (BTHUR0001_RS07275 or BTHUR0001_RS13885) and (BTHUR0001_RS07275 or BTHUR0001_RS13885)
   MetaNetX MNXR31722

8. L-histidinol:NAD+ oxidoreductase (HISTDOX)
   L-Histidinol + NAD+ <-> H+ + L-Histidinal + NADH  (cytosol)
   Genes: BTHUR0001_RS06710
   MetaNetX MNXR58251

9. L-histidinal:NAD+ oxidoreductase (HISTLOX)
   H2O + L-Histidinal + NAD+ -> 2 H+ + L-histidine + NADH  (cytosol)
   Genes: BTHUR0001_RS06710
   MetaNetX MNXR59227

10. Histidase (HISD), EC 4.3.1.3
   L-histidine -> Ammonium + Urocanate  (cytosol)
   Genes: BTHUR0001_RS17265
   MetaNetX MNXR83116

11. Urocanase (URCN), EC 4.2.1.49
   H2O + Urocanate -> 4-Imidazolone-5-propanoate  (cytosol)
   Genes: BTHUR0001_RS17260
   KEGG R02914; MetaNetX MNXR105150

12. Imidazolonepropionase (IZPN), EC 3.5.2.7
   4-Imidazolone-5-propanoate + H2O -> N-Formimidoyl-L-glutamate + H+  (cytosol)
   Genes: BTHUR0001_RS17255
   Rhea 23663; KEGG R02288; MetaNetX MNXR100896

13. formimidoylglutamase (FGLU), EC 3.5.3.8
   N-Formimidoyl-L-glutamate + H2O + H+ -> Formamide + L-glutamate  (cytosol)
   Genes: BTHUR0001_RS17250
   MetaNetX MNXR33152

14. Imidazole Acetaldeyde Dehydrogenase (IMACTD), EC 1.2.1.3
   H2O + imidazole-4-acetaldehyde + NAD+ -> 2 H+ + imidazol-4-ylacetate + NADH  (cytosol)
   Genes: BTHUR0001_RS16570 or BTHUR0001_RS06095
   Rhea 31062; KEGG R04065; MetaNetX MNXR95745

15. iad[c] amidohydrolase (INHINDH), EC 3.5.1.4
   H2O + Indole-3-acetamide -> indole-3-acetate + Ammonium  (cytosol)
   Genes: BTHUR0001_RS19660
   MetaNetX MNXR81679